Staphylococcus aureus subsp. aureus Mu50 SEED model (ModelSEED/ProjectNotebooks): Pyruvate metabolism I: anaplerotic reactions, PEP
Organism: Staphylococcus aureus subsp. aureus Mu50
4 reactions and 4 genes.

1. (S)-Malate:NADP+ oxidoreductase(oxaloacetate-decarboxylating) (rxn00161), EC 1.1.1.38
   NADP + L-Malate -> NADPH + CO2 + Pyruvate  (cytosol)
   Genes: peg.1702

2. Pyruvate:carbon-dioxide ligase (ADP-forming) (rxn00250), EC 6.4.1.1
   ATP + Pyruvate + H2CO3 <-> ADP + Phosphate + Oxaloacetate + H+  (cytosol)
   Genes: peg.1114

3. ATP:oxaloacetate carboxy-lyase (transphosphorylating) (rxn00247), EC 4.1.1.49
   ATP + Oxaloacetate + H+ -> ADP + CO2 + Phosphoenolpyruvate  (cytosol)
   Genes: peg.1791

4. ATP:pyruvate O2-phosphotransferase (rxn00148), EC 2.7.1.40
   ATP + Pyruvate <-> ADP + Phosphoenolpyruvate  (cytosol)
   Genes: peg.1697